Purine metabolism - Escherichia coli B C3029
KEGG pathway ecob00230
Organism: Escherichia coli B C3029 (Prokaryotes > Bacteria > Enterobacteria > Escherichia)
Genes are placed on KEGG's reference pathway by orthology. The organism may not use every step.
Class: Metabolism > Nucleotide metabolism

## De novo purine biosynthesis, PRPP + glutamine => IMP (module M00048, complete in this genome)
1) 5-Phospho-alpha-D-ribose 1-diphosphate + L-Glutamine => 5-Phosphoribosylamine. 5-Phosphoribosylamine + Diphosphate + L-Glutamate <=> L-Glutamine + 5-Phospho-alpha-D-ribose 1-diphosphate + H2O (R01072, EC 2.4.2.14). Catalysed by amidophosphoribosyltransferase: C3029_15745.
2) 5-Phosphoribosylamine => 5'-Phosphoribosylglycinamide. ATP + 5-Phosphoribosylamine + Glycine <=> ADP + Orthophosphate + 5'-Phosphoribosylglycinamide (R04144, EC 6.3.4.13). Catalysed by phosphoribosylamine---glycine ligase: C3029_01660.
3) 5'-Phosphoribosylglycinamide => 5'-Phosphoribosyl-N-formylglycinamide. 10-Formyltetrahydrofolate + 5'-Phosphoribosylglycinamide <=> Tetrahydrofolate + 5'-Phosphoribosyl-N-formylglycinamide (R04325, EC 2.1.2.2). Catalysed by phosphoribosylglycinamide formyltransferase 1: purN (C3029_16575). Alternatively: Formate + ATP + 5'-Phosphoribosylglycinamide <=> ADP + Orthophosphate + 5'-Phosphoribosyl-N-formylglycinamide (R06974, EC 6.3.1.21). Catalysed by phosphoribosylglycinamide formyltransferase 2: C3029_13700.
4) 5'-Phosphoribosyl-N-formylglycinamide => 2-(Formamido)-N1-(5'-phosphoribosyl)acetamidine. ATP + 5'-Phosphoribosyl-N-formylglycinamide + L-Glutamine + H2O <=> ADP + Orthophosphate + 2-(Formamido)-N1-(5'-phosphoribosyl)acetamidine + L-Glutamate (R04463, EC 6.3.5.3). Catalysed by phosphoribosylformylglycinamidine synthase: C3029_16875.
5) 2-(Formamido)-N1-(5'-phosphoribosyl)acetamidine => Aminoimidazole ribotide. ATP + 2-(Formamido)-N1-(5'-phosphoribosyl)acetamidine <=> ADP + Orthophosphate + Aminoimidazole ribotide (R04208, EC 6.3.3.1). Catalysed by phosphoribosylformylglycinamidine cyclo-ligase: C3029_16570.
6) Aminoimidazole ribotide => 5-Carboxyamino-1-(5-phospho-D-ribosyl)imidazole. ATP + Aminoimidazole ribotide + HCO3- <=> ADP + Orthophosphate + 5-Carboxyamino-1-(5-phospho-D-ribosyl)imidazole (R07404, EC 6.3.4.18). Catalysed by 5-(carboxyamino)imidazole ribonucleotide synthase: C3029_06210.
7) 5-Carboxyamino-1-(5-phospho-D-ribosyl)imidazole <=> 1-(5-Phospho-D-ribosyl)-5-amino-4-imidazolecarboxylate (R07405, EC 5.4.99.18). Catalysed by 5-(carboxyamino)imidazole ribonucleotide mutase: purE (C3029_06215).
8) 1-(5-Phospho-D-ribosyl)-5-amino-4-imidazolecarboxylate <=> 1-(5'-Phosphoribosyl)-5-amino-4-(N-succinocarboxamide)-imidazole. ATP + 1-(5-Phospho-D-ribosyl)-5-amino-4-imidazolecarboxylate + L-Aspartate <=> ADP + Orthophosphate + 1-(5'-Phosphoribosyl)-5-amino-4-(N-succinocarboxamide)-imidazole (R04591, EC 6.3.2.6). Catalysed by phosphoribosylaminoimidazole-succinocarboxamide synthase: C3029_16450.
9) 1-(5'-Phosphoribosyl)-5-amino-4-(N-succinocarboxamide)-imidazole <=> 1-(5'-Phosphoribosyl)-5-amino-4-imidazolecarboxamide. 1-(5'-Phosphoribosyl)-5-amino-4-(N-succinocarboxamide)-imidazole <=> Fumarate + 1-(5'-Phosphoribosyl)-5-amino-4-imidazolecarboxamide (R04559, EC 4.3.2.2). Catalysed by adenylosuccinate lyase: C3029_10125.
10) 1-(5'-Phosphoribosyl)-5-amino-4-imidazolecarboxamide => 1-(5'-Phosphoribosyl)-5-formamido-4-imidazolecarboxamide. 10-Formyltetrahydrofolate + 1-(5'-Phosphoribosyl)-5-amino-4-imidazolecarboxamide <=> Tetrahydrofolate + 1-(5'-Phosphoribosyl)-5-formamido-4-imidazolecarboxamide (R04560, EC 2.1.2.3). Catalysed by phosphoribosylaminoimidazolecarboxamide formyltransferase / IMP cyclohydrolase: purH (C3029_01665).
11) 1-(5'-Phosphoribosyl)-5-formamido-4-imidazolecarboxamide <=> IMP. IMP + H2O <=> 1-(5'-Phosphoribosyl)-5-formamido-4-imidazolecarboxamide (R01127, EC 3.5.4.10). Catalysed by phosphoribosylaminoimidazolecarboxamide formyltransferase / IMP cyclohydrolase: purH.

## Adenine ribonucleotide degradation, AMP => Urate (module M00958, complete in this genome)
1) AMP => IMP. Reaction R00181. No gene is listed for this step.
2) IMP => Inosine. IMP + H2O <=> Inosine + Orthophosphate (R01126, EC 3.1.3.5, 3.1.3.-). Catalysed by 5'-nucleotidase: C3029_06980; 5'/3'-nucleotidase: surE (C3029_17685); 5'-nucleotidase / UDP-sugar diphosphatase: ushA (C3029_06010); GMP/IMP 5'-nucleotidase: C3029_21010.
3) From the substrate of step 1: AMP => Adenosine. AMP + H2O <=> Adenosine + Orthophosphate (R00183, EC 3.1.3.5). Catalysed by 5'-nucleotidase: C3029_06980; 5'/3'-nucleotidase: surE; 5'-nucleotidase / UDP-sugar diphosphatase: ushA.
4) Adenosine => Inosine. Adenosine + H2O <=> Inosine + Ammonia (R01560, EC 3.5.4.4). Catalysed by adenosine deaminase: C3029_12465; purine-nucleoside/S-methyl-5'-thioadenosine phosphorylase / adenosine deaminase: C3029_17090.
5) Inosine <=> Hypoxanthine. Inosine + Orthophosphate <=> Hypoxanthine + alpha-D-Ribose 1-phosphate (R01863, EC 2.4.2.1). Catalysed by purine-nucleoside phosphorylase: deoD (C3029_03420); purine-nucleoside/S-methyl-5'-thioadenosine phosphorylase / adenosine deaminase: C3029_17090; purine/pyrimidine-nucleoside phosphorylase: C3029_05530.
6) Hypoxanthine => Xanthine. Hypoxanthine + NAD+ + H2O <=> Xanthine + NADH + H+ (R01768, EC 1.17.1.4). Catalysed by xanthine dehydrogenase molybdenum-binding subunit: C3029_18260; xanthine dehydrogenase YagR molybdenum-binding subunit: C3029_05020; xanthine dehydrogenase YagS FAD-binding subunit: C3029_05025; xanthine dehydrogenase FAD-binding subunit: C3029_18265; xanthine dehydrogenase iron-sulfur-binding subunit: C3029_18270; xanthine dehydrogenase YagT iron-sulfur-binding subunit: C3029_05030.
7) Xanthine => Urate. Xanthine + NAD+ + H2O <=> Urate + NADH + H+ (R02103, EC 1.17.1.4). Catalysed by xanthine dehydrogenase molybdenum-binding subunit: C3029_18260; xanthine dehydrogenase YagR molybdenum-binding subunit: C3029_05020; xanthine dehydrogenase YagS FAD-binding subunit: C3029_05025; xanthine dehydrogenase FAD-binding subunit: C3029_18265; xanthine dehydrogenase iron-sulfur-binding subunit: C3029_18270; xanthine dehydrogenase YagT iron-sulfur-binding subunit: C3029_05030.

## Guanine ribonucleotide biosynthesis, IMP => GDP,GTP (module M00050, complete in this genome)
1) IMP => Xanthosine 5'-phosphate. IMP + NAD+ + H2O <=> Xanthosine 5'-phosphate + NADH + H+ (R01130, EC 1.1.1.205). Catalysed by IMP dehydrogenase: C3029_16620.
2) Xanthosine 5'-phosphate => GMP. ATP + Xanthosine 5'-phosphate + Ammonia <=> AMP + Diphosphate + GMP (R01230, EC 6.3.5.2). Catalysed by GMP synthase (glutamine-hydrolysing): guaA (C3029_16615). Alternatively: ATP + Xanthosine 5'-phosphate + L-Glutamine + H2O <=> AMP + Diphosphate + GMP + L-Glutamate (R01231, EC 6.3.5.2). Catalysed by GMP synthase (glutamine-hydrolysing): guaA.
3) GMP <=> GDP. ATP + GMP <=> ADP + GDP (R00332, EC 2.7.4.8). Catalysed by guanylate kinase: gmk (C3029_22370).
4) GDP <=> GTP. ATP + GDP <=> ADP + GTP (R00330, EC 2.7.4.6). Catalysed by nucleoside-diphosphate kinase: C3029_16670.

## Adenine ribonucleotide biosynthesis, IMP => ADP,ATP (module M00049, complete in this genome)
1) IMP => N6-(1,2-Dicarboxyethyl)-AMP. GTP + IMP + L-Aspartate <=> GDP + Orthophosphate + N6-(1,2-Dicarboxyethyl)-AMP (R01135, EC 6.3.4.4). Catalysed by adenylosuccinate synthase: C3029_02575.
2) N6-(1,2-Dicarboxyethyl)-AMP => AMP. N6-(1,2-Dicarboxyethyl)-AMP <=> Fumarate + AMP (R01083, EC 4.3.2.2). Catalysed by adenylosuccinate lyase: C3029_10125.
3) AMP <=> ADP. ATP + AMP <=> 2 ADP (R00127, EC 2.7.4.3). Catalysed by adenylate kinase: adk (C3029_05980).
4) ADP <=> ATP. ATP + NDP <=> ADP + Nucleoside triphosphate (R00331, EC 2.7.4.6). Catalysed by nucleoside-diphosphate kinase: C3029_16670.

## Deoxyribonucleotide biosynthesis, ADP/GDP/CDP/UDP => dATP/dGTP/dCTP/dUTP (module M00053, complete in this genome)
1) ADP => dADP. dADP + Thioredoxin disulfide + H2O <=> Thioredoxin + ADP (R02017, EC 1.17.4.1). Catalysed by ribonucleoside-diphosphate reductase alpha chain: C3029_15355, C3029_17335; ribonucleoside-diphosphate reductase beta chain: C3029_15360, C3029_17340.
2) dADP <=> dATP. ATP + dADP <=> ADP + dATP (R01137, EC 2.7.4.6). Catalysed by nucleoside-diphosphate kinase: C3029_16670.
3) New starting compound: GDP => dGDP. dGDP + Thioredoxin disulfide + H2O <=> GDP + Thioredoxin (R02019, EC 1.17.4.1). Catalysed by ribonucleoside-diphosphate reductase alpha chain: C3029_15355, C3029_17335; ribonucleoside-diphosphate reductase beta chain: C3029_15360, C3029_17340.
4) dGDP <=> dGTP. ATP + dGDP <=> ADP + dGTP (R01857, EC 2.7.4.6). Catalysed by nucleoside-diphosphate kinase: C3029_16670.
5) New starting compound: CDP => dCDP. dCDP + Thioredoxin disulfide + H2O <=> Thioredoxin + CDP (R02024, EC 1.17.4.1). Catalysed by ribonucleoside-diphosphate reductase alpha chain: C3029_15355, C3029_17335; ribonucleoside-diphosphate reductase beta chain: C3029_15360, C3029_17340.
6) dCDP => dCTP. ATP + dCDP <=> ADP + dCTP (R02326, EC 2.7.4.6). Catalysed by nucleoside-diphosphate kinase: C3029_16670.
7) New starting compound: UDP => dUDP. dUDP + Thioredoxin disulfide + H2O <=> Thioredoxin + UDP (R02018, EC 1.17.4.1). Catalysed by ribonucleoside-diphosphate reductase alpha chain: C3029_15355, C3029_17335; ribonucleoside-diphosphate reductase beta chain: C3029_15360, C3029_17340.
8) dUDP => dUTP. ATP + dUDP <=> ADP + dUTP (R02331, EC 2.7.4.6). Catalysed by nucleoside-diphosphate kinase: C3029_16670.

## Guanine ribonucleotide degradation, GMP => Urate (module M00959, complete in this genome)
1) GMP => Guanosine. GMP + H2O <=> Guanosine + Orthophosphate (R01227, EC 3.1.3.5, 3.1.3.-). Catalysed by 5'-nucleotidase: C3029_06980; 5'/3'-nucleotidase: surE; 5'-nucleotidase / UDP-sugar diphosphatase: ushA; GMP/IMP 5'-nucleotidase: C3029_21010.
2) Guanosine <=> Guanine. Guanosine + Orthophosphate <=> Guanine + alpha-D-Ribose 1-phosphate (R02147, EC 2.4.2.1). Catalysed by purine-nucleoside phosphorylase: deoD; purine-nucleoside/S-methyl-5'-thioadenosine phosphorylase / adenosine deaminase: C3029_17090; purine/pyrimidine-nucleoside phosphorylase: C3029_05530.
3) Guanine => Xanthine. Guanine + H2O <=> Xanthine + Ammonia (R01676, EC 3.5.4.3). Catalysed by guanine deaminase: C3029_18625.
4) Xanthine => Urate. Reaction R02103 (C3029_18260, C3029_05020, C3029_05025, C3029_18265, C3029_18270, C3029_05030), as in step 7 of module M00958.

## Further reactions
5-Hydroxyisourate => 5-Hydroxy-2-oxo-4-ureido-2,5-dihydro-1H-imidazole-5-carboxylate. 5-Hydroxyisourate + H2O <=> 5-Hydroxy-2-oxo-4-ureido-2,5-dihydro-1H-imidazole-5-carboxylate (R06601, EC 3.5.2.17). Catalysed by 5-hydroxyisourate hydrolase: C3029_14045.
(S)-Allantoin <=> Allantoate. (S)-Allantoin + H2O <=> Allantoate (R02425, EC 3.5.2.5). Catalysed by allantoinase: C3029_06160.
D-Ribose 5-phosphate => 5-Phospho-alpha-D-ribose 1-diphosphate. ATP + D-Ribose 5-phosphate <=> AMP + 5-Phospho-alpha-D-ribose 1-diphosphate (R01049, EC 2.7.6.1). Catalysed by ribose-phosphate pyrophosphokinase: C3029_10425.
1-(5'-Phosphoribosyl)-5-amino-4-imidazolecarboxamide <=> 5-Amino-4-imidazolecarboxyamide. 1-(5'-Phosphoribosyl)-5-amino-4-imidazolecarboxamide + Diphosphate <=> 5-Amino-4-imidazolecarboxyamide + 5-Phospho-alpha-D-ribose 1-diphosphate (R04378, EC 2.4.2.7). Catalysed by adenine phosphoribosyltransferase: C3029_05955.
AMP => Adenine. AMP + H2O <=> Adenine + D-Ribose 5-phosphate (R00182, EC 3.2.2.4). Catalysed by AMP nucleosidase: C3029_14105; pyrimidine/purine-5'-nucleotide nucleosidase: C3029_17915.
Adenine => Hypoxanthine. Adenine + H2O <=> Hypoxanthine + Ammonia (R01244, EC 3.5.4.2). Catalysed by adenine deaminase: C3029_22565.
Hypoxanthine => IMP. IMP + Diphosphate <=> Hypoxanthine + 5-Phospho-alpha-D-ribose 1-diphosphate (R01132, EC 2.4.2.8). Catalysed by hypoxanthine phosphoribosyltransferase: C3029_04375.
Adenine <=> Deoxyadenosine. Deoxyadenosine + Orthophosphate <=> Adenine + 2-Deoxy-D-ribose 1-phosphate (R02557, EC 2.4.2.1). Catalysed by purine-nucleoside phosphorylase: deoD.
dAMP <=> dADP. ATP + dAMP <=> ADP + dADP (R01547, EC 2.7.4.3). Catalysed by adenylate kinase: adk.
dAMP <=> Deoxyadenosine. dAMP + H2O <=> Deoxyadenosine + Orthophosphate (R02088, EC 3.1.3.5, 3.1.3.89). Catalysed by 5'-nucleotidase: C3029_06980; 5'/3'-nucleotidase: surE; 5'-deoxynucleotidase: C3029_15635; 5'-nucleotidase / UDP-sugar diphosphatase: ushA.
Deoxyadenosine => Deoxyinosine. Deoxyadenosine + H2O <=> Deoxyinosine + Ammonia (R02556, EC 3.5.4.4). Catalysed by adenosine deaminase: C3029_12465.
Deoxyinosine <=> Hypoxanthine. Deoxyinosine + Orthophosphate <=> Hypoxanthine + 2-Deoxy-D-ribose 1-phosphate (R02748, EC 2.4.2.1). Catalysed by purine-nucleoside phosphorylase: deoD.
AMP <=> Adenine. AMP + Diphosphate <=> Adenine + 5-Phospho-alpha-D-ribose 1-diphosphate (R00190, EC 2.4.2.7). Catalysed by adenine phosphoribosyltransferase: C3029_05955.
Inosine <=> IMP. ATP + Inosine <=> ADP + IMP (R01131, EC 2.7.1.73). Catalysed by inosine kinase: C3029_05995.
Adenosine <=> Adenine. Adenosine + Orthophosphate <=> Adenine + alpha-D-Ribose 1-phosphate (R01561, EC 2.4.2.1). Catalysed by purine-nucleoside phosphorylase: deoD; purine-nucleoside/S-methyl-5'-thioadenosine phosphorylase / adenosine deaminase: C3029_17090; purine/pyrimidine-nucleoside phosphorylase: C3029_05530.
Xanthine => Xanthosine 5'-phosphate. Xanthosine 5'-phosphate + Diphosphate <=> Xanthine + 5-Phospho-alpha-D-ribose 1-diphosphate (R02142, EC 2.4.2.22, 2.4.2.8). Catalysed by hypoxanthine phosphoribosyltransferase: C3029_04375; xanthine phosphoribosyltransferase: C3029_04970.
Xanthosine 5'-phosphate => Xanthosine. Xanthosine 5'-phosphate + H2O <=> Xanthosine + Orthophosphate (R02719, EC 3.1.3.5). Catalysed by 5'-nucleotidase: C3029_06980; 5'/3'-nucleotidase: surE; 5'-nucleotidase / UDP-sugar diphosphatase: ushA.
Xanthosine <=> Xanthine. Xanthosine + Orthophosphate <=> Xanthine + alpha-D-Ribose 1-phosphate (R02297, EC 2.4.2.1). Catalysed by purine-nucleoside phosphorylase: deoD; purine/pyrimidine-nucleoside phosphorylase: C3029_05530.
Allantoate => (S)-Ureidoglycine. Allantoate + H2O <=> (S)-Ureidoglycine + Ammonia + CO2 (R02423, EC 3.5.3.9). Catalysed by allantoate deiminase: C3029_06180.
(S)-Ureidoglycine => (S)-Ureidoglycolate. (S)-Ureidoglycine + H2O <=> (S)-Ureidoglycolate + Ammonia (R05554, EC 3.5.3.26). Catalysed by (S)-ureidoglycine aminohydrolase: C3029_06175.
(S)-Ureidoglycolate <=> Urea + Glyoxylate. (S)-Ureidoglycolate <=> Glyoxylate + Urea (R00776, EC 4.3.2.3). Catalysed by ureidoglycolate lyase: C3029_06130.
(S)-Ureidoglycolate => Oxalureate. (S)-Ureidoglycolate + NAD+ <=> Oxalureate + NADH + H+ (R02935, EC 1.1.1.350). Catalysed by ureidoglycolate dehydrogenase (NAD+): C3029_06185.
Oxalureate => Oxamate + Carbamoyl phosphate. Carbamoyl phosphate + Oxamate <=> Orthophosphate + Oxalureate (R02937, EC 2.1.3.5). Catalysed by oxamate carbamoyltransferase subunit AllF: C3029_00700, C3029_06190; oxamate carbamoyltransferase subunit AllG: C3029_06195; oxamate carbamoyltransferase subunit AllH: C3029_06200.
Carbamoyl phosphate => HCO3- + Ammonia. ATP + Ammonia + HCO3- <=> ADP + Carbamoyl phosphate + H2O (R00150, EC 2.7.2.2). Catalysed by carbamate kinase: C3029_00690, C3029_05215, C3029_06205, C3029_18300.
(S)-Ureidoglycolate => Oxalureate. (S)-Ureidoglycolate + NADP+ <=> Oxalureate + NADPH + H+ (R02936, EC 1.1.1.154). Catalysed by ureidoglycolate dehydrogenase (NAD+): C3029_06185.
P1,P4-Bis(5'-adenosyl)tetraphosphate => ADP. P1,P4-Bis(5'-adenosyl)tetraphosphate + H2O <=> 2 ADP (R00125, EC 3.6.1.41). Catalysed by bis(5'-nucleosyl)-tetraphosphatase (symmetrical): apaH (C3029_04000).
ATP => AMP. ATP + H2O <=> AMP + Diphosphate (R00087, EC 3.6.1.9). Catalysed by nucleoside triphosphate diphosphatase: mazG (C3029_17840).
ATP => 3',5'-Cyclic AMP. ATP <=> 3',5'-Cyclic AMP + Diphosphate (R00089, EC 4.6.1.1). Catalysed by adenylate cyclase, class 1: cyaA (C3029_00535).
3',5'-Cyclic AMP => AMP. 3',5'-Cyclic AMP + H2O <=> AMP (R00191, EC 3.1.4.53). Catalysed by 3',5'-cyclic-AMP phosphodiesterase: C3029_19155.
ATP => dATP. ATP + Formate <=> dATP + CO2 + H2O (R11634, EC 1.1.98.6). Catalysed by ribonucleoside-triphosphate reductase (formate): C3029_02890.
GMP => IMP. IMP + Ammonia + NADP+ <=> GMP + NADPH + H+ (R01134, EC 1.7.1.7). Catalysed by GMP reductase: C3029_04270.
GMP <=> Guanosine. ATP + Guanosine <=> ADP + GMP (R01228, EC 2.7.1.73). Catalysed by inosine kinase: C3029_05995.
Guanine => GMP. GMP + Diphosphate <=> Guanine + 5-Phospho-alpha-D-ribose 1-diphosphate (R01229, EC 2.4.2.22, 2.4.2.8). Catalysed by hypoxanthine phosphoribosyltransferase: C3029_04375; xanthine phosphoribosyltransferase: C3029_04970.
dGTP => dGMP. dGTP + H2O <=> dGMP + Diphosphate (R01855, EC 3.6.1.-). Catalysed by XTP/dITP diphosphohydrolase: C3029_18715.
dGMP <=> Deoxyguanosine. dGMP + H2O <=> Deoxyguanosine + Orthophosphate (R01968, EC 3.1.3.5, 3.1.3.89). Catalysed by 5'-nucleotidase: C3029_06980; 5'/3'-nucleotidase: surE; 5'-deoxynucleotidase: C3029_15635; 5'-nucleotidase / UDP-sugar diphosphatase: ushA.
dGMP <=> dGDP. ATP + dGMP <=> ADP + dGDP (R02090, EC 2.7.4.8). Catalysed by guanylate kinase: gmk.
N6-Succino-2-amino-2'-deoxyadenylate => dZMP. N6-Succino-2-amino-2'-deoxyadenylate <=> dZMP + Fumarate (R12851, EC 4.3.2.2). Catalysed by adenylosuccinate lyase: C3029_10125.
dZMP => dZDP. dZMP + ATP <=> dZDP + ADP (R12852, EC 2.7.4.8). Catalysed by guanylate kinase: gmk.
dZDP => dZTP. dZDP + ATP <=> dZTP + ADP (R12853, EC 2.7.4.6). Catalysed by nucleoside-diphosphate kinase: C3029_16670.
Deoxyguanosine <=> Guanine. Deoxyguanosine + Orthophosphate <=> Guanine + 2-Deoxy-D-ribose 1-phosphate (R01969, EC 2.4.2.1). Catalysed by purine-nucleoside phosphorylase: deoD.
dGTP => Deoxyguanosine. dGTP + H2O <=> Deoxyguanosine + Triphosphate (R01856, EC 3.1.5.1). Catalysed by dGTPase: dgt (C3029_04575).
GTP => GMP. GTP + H2O <=> GMP + Diphosphate (R00426, EC 3.6.1.9). Catalysed by nucleoside triphosphate diphosphatase: mazG.
GTP => Guanosine 3'-diphosphate 5'-triphosphate. ATP + GTP <=> AMP + Guanosine 3'-diphosphate 5'-triphosphate (R00429, EC 2.7.6.5). Catalysed by GTP pyrophosphokinase: relA (C3029_17855); GTP diphosphokinase / guanosine-3',5'-bis(diphosphate) 3'-diphosphatase: C3029_22380.
Guanosine 3'-diphosphate 5'-triphosphate <=> Guanosine 3',5'-bis(diphosphate). Guanosine 3'-diphosphate 5'-triphosphate + H2O <=> Guanosine 3',5'-bis(diphosphate) + Orthophosphate (R03409, EC 3.6.1.11, 3.6.1.40). Catalysed by exopolyphosphatase / guanosine-5'-triphosphate,3'-diphosphate pyrophosphatase: C3029_00390, C3029_16585.
Guanosine 3',5'-bis(diphosphate) <=> GDP. Guanosine 3',5'-bis(diphosphate) + H2O <=> GDP + Diphosphate (R00336, EC 3.1.7.2). Catalysed by GTP diphosphokinase / guanosine-3',5'-bis(diphosphate) 3'-diphosphatase: C3029_22380.
GTP => 3',5'-Cyclic GMP. GTP <=> 3',5'-Cyclic GMP + Diphosphate (R00434, EC 4.6.1.1). Catalysed by adenylate cyclase, class 1: cyaA.
GTP => dGTP. GTP + Formate <=> dGTP + CO2 + H2O (R11633, EC 1.1.98.6). Catalysed by ribonucleoside-triphosphate reductase (formate): C3029_02890.
ITP => IDP. ITP + H2O <=> IDP + Orthophosphate (R00719, EC 3.6.1.73). Catalysed by inosine/xanthosine triphosphatase: yjjX (C3029_03365).
IDP <=> ITP. ATP + IDP <=> ADP + ITP (R00722, EC 2.7.4.6). Catalysed by nucleoside-diphosphate kinase: C3029_16670.
ITP => IMP. ITP + H2O <=> IMP + Diphosphate (R00720, EC 3.6.1.66). Catalysed by XTP/dITP diphosphohydrolase: C3029_18715; nucleoside triphosphate diphosphatase: mazG.
ADP-ribose => D-Ribose 5-phosphate. ADP-ribose + H2O <=> AMP + D-Ribose 5-phosphate (R01054, EC 3.6.1.13, 3.6.1.-). Catalysed by ADP-ribose diphosphatase: nudF (C3029_19165); ADP compounds hydrolase: nudE (C3029_21000).
alpha-D-Ribose 1-phosphate <=> D-Ribose 5-phosphate (R01057, EC 5.4.2.2, 5.4.2.7). Catalysed by phosphoglucomutase: C3029_07055; phosphopentomutase: C3029_03425, C3029_20915.
XTP => Xanthosine 5'-phosphate. XTP + H2O <=> Xanthosine 5'-phosphate + Diphosphate (R02720, EC 3.6.1.66). Catalysed by XTP/dITP diphosphohydrolase: C3029_18715.
dIDP <=> dITP. ATP + dIDP <=> ADP + dITP (R03530, EC 2.7.4.6). Catalysed by nucleoside-diphosphate kinase: C3029_16670.
dITP => 2'-Deoxyinosine 5'-phosphate. dITP + H2O <=> 2'-Deoxyinosine 5'-phosphate + Diphosphate (R03531, EC 3.6.1.66). Catalysed by XTP/dITP diphosphohydrolase: C3029_18715.
2',3'-Cyclic AMP => 3'-AMP. 2',3'-Cyclic AMP + H2O <=> 3'-AMP (R03537, EC 3.1.4.16). Catalysed by 2',3'-cyclic-nucleotide 2'-phosphodiesterase / 3'-nucleotidase: cpdB (C3029_02785).
3'-AMP => Adenosine. 3'-AMP + H2O <=> Adenosine + Orthophosphate (R01562, EC 3.1.3.6). Catalysed by 2',3'-cyclic-nucleotide 2'-phosphodiesterase / 3'-nucleotidase: cpdB; 5'/3'-nucleotidase: surE.
2',3'-Cyclic GMP => Guanosine 3'-phosphate. 2',3'-Cyclic GMP + H2O <=> Guanosine 3'-phosphate (R05135, EC 3.1.4.16). Catalysed by 2',3'-cyclic-nucleotide 2'-phosphodiesterase / 3'-nucleotidase: cpdB.
Guanosine 3'-phosphate => Guanosine. Guanosine 3'-phosphate + H2O <=> Guanosine + Orthophosphate (R02148, EC 3.1.3.6). Catalysed by 2',3'-cyclic-nucleotide 2'-phosphodiesterase / 3'-nucleotidase: cpdB; 5'/3'-nucleotidase: surE.
Sulfate => Adenylyl sulfate. ATP + Sulfate <=> Diphosphate + Adenylyl sulfate (R00529, EC 2.7.7.4). Catalysed by sulfate adenylyltransferase subunit 1: cysN (C3029_17720); sulfate adenylyltransferase subunit 2: C3029_17725.
Adenylyl sulfate => 3'-Phosphoadenylyl sulfate. ATP + Adenylyl sulfate <=> ADP + 3'-Phosphoadenylyl sulfate (R00509, EC 2.7.1.25). Catalysed by adenylylsulfate kinase: C3029_17715.

## Compounds on the reference map, across all species
ATP; ADP; CO2; Ammonia; AMP; GDP; Glycine; DNA; GTP; RNA; Glyoxylate; 3'-Phosphoadenylyl sulfate; Adenosine 3',5'-bisphosphate; Sulfate; L-Glutamine; ITP; Urea; IDP; D-Ribose 5-phosphate; 5-Phospho-alpha-D-ribose 1-diphosphate; IMP; dATP; GMP; Adenine; Carbamoyl phosphate; dADP; Oxalate; Adenosine; Adenylyl sulfate; Guanine; Hypoxanthine; dGTP; HCO3-; Inosine; ADP-ribose; Deoxyguanosine; dAMP; dGDP; dGMP; Urate; Xanthine; Guanosine; Allantoate; Deoxyadenosine; 3',5'-Cyclic AMP; (S)-Ureidoglycolate; alpha-D-Ribose 1-phosphate; Xanthosine 5'-phosphate; XTP; Oxalureate; 3',5'-Cyclic GMP; Guanosine 3',5'-bis(diphosphate); P1,P4-Bis(5'-adenosyl)tetraphosphate; P1,P4-Bis(5'-guanosyl) tetraphosphate; dIDP; dITP; 3'-AMP; Oxamate; Xanthosine; (S)-Ureidoglycine; (R)(-)-Allantoin; (S)-Allantoin; 2',3'-Cyclic AMP; N-Formiminoglycine; 5-Phosphoribosylamine; Aminoimidazole ribotide; Adenosine tetraphosphate; Inosine 5'-tetraphosphate; N6-(1,2-Dicarboxyethyl)-AMP; 5'-Phosphoribosylglycinamide; 5-Amino-4-imidazolecarboxyamide; 5'-Phosphoribosyl-N-formylglycinamide; P1,P4-Bis(5'-xanthosyl) tetraphosphate; Guanosine 3'-diphosphate 5'-triphosphate; 2-(Formamido)-N1-(5'-phosphoribosyl)acetamidine; 1-(5'-Phosphoribosyl)-5-amino-4-imidazolecarboxamide; 1-(5'-Phosphoribosyl)-5-formamido-4-imidazolecarboxamide; 1-(5-Phospho-D-ribosyl)-5-amino-4-imidazolecarboxylate; 1-(5'-Phosphoribosyl)-5-amino-4-(N-succinocarboxamide)-imidazole; 5-Aminoimidazole; Deoxyinosine; Urate-3-ribonucleoside; 5-Ureido-4-imidazole carboxylate; 5-Amino-4-imidazole carboxylate; Acetyl adenylate; Guanosine 3'-phosphate; 2',3'-Cyclic GMP; Imidazolone; 2'-Deoxyinosine 5'-phosphate; P1,P3-Bis(5'-adenosyl) triphosphate; 5'-Benzoylphosphoadenosine; 5'-Butyrylphosphoinosine; 5-Hydroxyisourate; 5-Hydroxy-2-oxo-4-ureido-2,5-dihydro-1H-imidazole-5-carboxylate; 5-Carboxyamino-1-(5-phospho-D-ribosyl)imidazole; N6-Succino-2-amino-2'-deoxyadenylate; dZMP; dZDP; dZTP; 8-Hydroxyadenine; 2,8-Dihydroxyadenine

## Modules complete in this genome
De novo purine biosynthesis, PRPP + glutamine => IMP (M00048)
Adenine ribonucleotide biosynthesis, IMP => ADP,ATP (M00049)
Guanine ribonucleotide biosynthesis, IMP => GDP,GTP (M00050)
Deoxyribonucleotide biosynthesis, ADP/GDP/CDP/UDP => dATP/dGTP/dCTP/dUTP (M00053)
PRPP biosynthesis, ribose-5P => PRPP (M00005)
Guanine ribonucleotide degradation, GMP => Urate (M00959)
Adenine ribonucleotide degradation, AMP => Urate (M00958)

## Related pathways
Pentose phosphate pathway; Arginine biosynthesis; Alanine, aspartate and glutamate metabolism; Glycine, serine and threonine metabolism; Histidine metabolism; Glyoxylate and dicarboxylate metabolism; Thiamine metabolism; Riboflavin metabolism; Folate biosynthesis
